. (ModelSEED/MicrobiomeNotebooks): archaetidylserine and archaetidylethanolamine biosynthesis
Organism: Adlercreutzia equolifaciens DSM 19450
4 reactions.
The model file names no subsystems; reactions are grouped by the subsystem or pathway that their identifiers have in BiGG, VMH, KEGG or MetaCyc, so a group may be only a fragment of its pathway.

reaction | equation | compartment | EC | gene rule | PMID
rxn44084_c0 | (2S)-2,3-bis{[(3R,7R,11R)-3,7,11,15-tetramethylhexadecyl]oxy}propyl phosphate + CTP → 5'-O-[({[(2S)-2,3-bis{[(3R,7R,11R)-3,7,11,15-tetramethylhexadecyl]oxy}propoxy]phosphinato}oxy)phosphinato]cytidine + PPi | cytosol | 2.7.7.67 | - | -
rxn41413_c0 | L-Serine + 5'-O-[({[(2S)-2,3-bis{[(3R,7R,11R)-3,7,11,15-tetramethylhexadecyl]oxy}propoxy]phosphinato}oxy)phosphinato]cytidine → CMP + H+ + (2S,8S,13R,17R,21R)-2-azaniumyl-13,17,21,25-tetramethyl-5-oxido-8-{[(3R,7R,11R)-3,7,11,15-tetramethylhexadecyl]oxy}-4,6,10-trioxa-5-phosphahexacosan-1-oate 5-oxide | cytosol | 2.7.8.38 | - | -
rxn45998_c0 | H+ + (2S,8S,13R,17R,21R)-2-azaniumyl-13,17,21,25-tetramethyl-5-oxido-8-{[(3R,7R,11R)-3,7,11,15-tetramethylhexadecyl]oxy}-4,6,10-trioxa-5-phosphahexacosan-1-oate 5-oxide → CO2 + 2,3-O-phytanyl-sn-glycero-1-phosphoethanolamine | cytosol | - | - | -
archaetidylserine decarboxylase | H+ + (2S,8S,12E,16E,20E)-2-azaniumyl-13,17,21,25-tetramethyl-5-oxido-8-{[(2E,6E,10E)-3,7,11,15-tetramethylhexadeca-2,6,10,14-tetraen-1-yl]oxy}-4,6,10-trioxa-5-phosphahexacosa-12,16,20,24-tetraen-1-oate 5-oxide → CO2 + 2,3-bis-O-geranylgeranyl-sn-glycero-1-phosphoethanolamine | cytosol | - | - | -